A KEGG organism pathway
Organism: Bdellovibrio sp. NC01 (Prokaryotes > Bacteria > Bdellovibrionota > Bdellovibrio)
Derived from the reference map by orthology, which does not show that the pathway is active here.

## Reactions
  Homogentisate => 4-Maleylacetoacetate. Homogentisate + Oxygen <=> 4-Maleylacetoacetate (R02519, EC 1.13.11.5). Catalysed by homogentisate 1,2-dioxygenase: DOE51_01375.
  4-Maleylacetoacetate <=> 4-Fumarylacetoacetate (R03181, EC 5.2.1.2). Catalysed by maleylacetoacetate isomerase: maiA (DOE51_01305).
  4-Fumarylacetoacetate => Fumarate + Acetoacetate. Acetoacetate + Fumarate <=> 4-Fumarylacetoacetate + H2O (R01364, EC 3.7.1.2). Catalysed by fumarylacetoacetate (FAA) hydrolase: DOE51_01320.

Name of this pathway: Styrene degradation - Bdellovibrio sp. NC01
KEGG pathway bdc00643
Class: Metabolism > Xenobiotics biodegradation and metabolism
